Zeatin biosynthesis in Streptomyces griseus subsp. griseus (strain JCM 4626 / NBRC 13350)
Subsystem of Path2Models BMID000000140768, a genome-scale metabolic model of Streptomyces griseus subsp. griseus (strain JCM 4626 / NBRC 13350). It holds 1 reaction and 1 gene.
The model assigns no subsystems; reactions are grouped by the KEGG pathway of their KEGG reaction, so a group may be only a fragment of its pathway. Arrows are two-way because the pipeline did not curate directions.

1. delta2-isopentenyl-diphosphate:tRNA isopentenyltransferase, EC 2.5.1.75, 2.5.1.8
   Dimethylallyl diphosphate + polynucleotide <-> diphosphate(3-) + tRNA containing 6-isopentenyladenosine  (intracellular)
   Genes: SGR_1729
   KEGG R01122